AGORA2 Enterococcus faecium TX1330: Valine, leucine, and isoleucine metabolism
Organism: Enterococcus faecium TX1330
6 reactions and 5 genes.

1. pyruvatethiamin diphosphate acetaldehydetransferase (ACLS_a), EC 2.2.1.6
   H+ + Pyruvate + Thiamine diphosphate -> CO2 + Hydroxy ethyl Thiamin diphosphate  (cytosol)
   Genes: (525279.3.peg.10 and 525279.3.peg.11) or 525279.3.peg.583

2. Isoleucine Transaminase (ILETA), EC 2.6.1.42
   2-Oxoglutarate + L-isoleucine <-> 3-methyl-2-oxopentanoate + L-glutamate  (cytosol)
   Genes: 525279.3.77_18.peg

3. Leucine Transaminase (LEUTA), EC 2.6.1.42, 2.6.1.6, 2.6.1.67
   2-Oxoglutarate + L-leucine <-> 4-methyl-2-oxopentanoate + L-glutamate  (cytosol)
   Genes: 525279.3.77_18.peg

4. Valine Transaminase (VALTA), EC 2.6.1.42, 2.6.1.6
   2-Oxoglutarate + L-valine <-> 3-methyl-2-oxobutanoate + L-glutamate  (cytosol)
   Genes: 525279.3.77_18.peg

5. Lipoamide synthase (LPAMS), EC 1.2.4.1
   S-Acetyldihydrolipoamide + Thiamine diphosphate -> Hydroxy ethyl Thiamin diphosphate + lipoamide  (cytosol)
   Genes: 525279.3.peg.10 and 525279.3.peg.11

6. 2-Methylacetyl-CoA thiolase (MACCOAT), EC 2.3.1.16
   2-methylacetoacetyl-CoA(4-) + CoA -> Acetyl-CoA + Propanoyl-CoA  (cytosol)
   Genes: 525279.3.peg.914